Gut microbiome atlas model msp_0903: Aminoacyl-tRNA biosynthesis
Organism: Oscillibacter sp. 57 20 (metagenomic species pangenome msp_0903)
14 reactions.
The model file names no subsystems; reactions are grouped by the subsystem or pathway that their identifiers have in BiGG, VMH, KEGG or MetaCyc, so a group may be only a fragment of its pathway.

- ATP + H+ + L-Tyrosine + tRNA(Tyr) → PPi + AMP + L-Tyrosyl-tRNA(Tyr) in the cytosol. L-Tyrosine:tRNA(Tyr) ligase (AMP-forming) (EC 6.1.1.1), no gene assigned.
- ATP + L-Alanine + H+ + tRNA(Ala) → PPi + AMP + L-Alanyl-tRNA in the cytosol. L-Alanine:tRNA(Ala) ligase (AMP-forming) (EC 6.1.1.7), no gene assigned.
- ATP + L-Arginine + H+ + tRNA(Arg) → PPi + AMP + L-Arginyl-tRNA in the cytosol. L-Arginine:tRNA(Arg) ligase (AMP-forming) (EC 6.1.1.19), no gene assigned.
- ATP + H+ + L-Asparagine + tRNA(Asn) → PPi + AMP + Asn-tRNA(Asn) in the cytosol. L-Asparagine:tRNA(Asn) ligase (AMP-forming) (EC 6.1.1.22), no gene assigned.
- ATP + H+ + L-Cysteine + tRNA(Cys) → PPi + AMP + L-Cysteinyl-tRNA(Cys) in the cytosol. L-Cysteine:tRNA(Cys) ligase (AMP-forming) (EC 6.1.1.16), no gene assigned.
- ATP + Glycine + H+ + tRNA(Gly) → PPi + AMP + Glycyl-tRNA(Gly) in the cytosol. Glycine:tRNA(Gly) ligase (AMP-forming) (EC 6.1.1.14), no gene assigned.
- ATP + H+ + L-Isoleucine + tRNA(Ile) → PPi + AMP + L-Isoleucyl-tRNA(Ile) in the cytosol. L-Isoleucine:tRNA(Ile) ligase (AMP-forming) (EC 6.1.1.5), no gene assigned.
- ATP + L-Methionine + H+ + tRNA(Met) → PPi + AMP + L-Methionyl-tRNA in the cytosol. L-Methionine:tRNAMet ligase (AMP-forming) (EC 6.1.1.10), no gene assigned.
- ATP + L-Phenylalanine + H+ + tRNA(Phe) → PPi + AMP + L-Phenylalanyl-tRNA(Phe) in the cytosol. L-Phenylalanine:tRNA(Ala) ligase (AMP-forming) (EC 6.1.1.20), no gene assigned.
- ATP + H+ + L-Proline + tRNA(Pro) → PPi + AMP + L-Prolyl-tRNA(Pro) in the cytosol. L-Proline:tRNA(Pro) ligase (AMP-forming) (EC 6.1.1.15), no gene assigned.
- ATP + L-Serine + tRNA(Ser) → PPi + AMP + L-Seryl-tRNA(Ser) in the cytosol. L-Serine:tRNA(Ser) ligase (AMP-forming) (EC 6.1.1.11), no gene assigned.
- ATP + L-Threonine + tRNA(Thr) → PPi + AMP + L-Threonyl-tRNA(Thr) in the cytosol. L-Threonine:tRNA(Thr) ligase (AMP-forming) (EC 6.1.1.3), no gene assigned.
- ATP + L-Tryptophan + H+ + tRNA(Trp) → PPi + AMP + L-Tryptophanyl-tRNA(Trp) in the cytosol. L-Tryptophan -tRNA(Trp) ligase (AMP-forming) (EC 6.1.1.2), no gene assigned.
- ATP + H+ + L-Valine + tRNA(Val) → PPi + AMP + L-Valyl-tRNA(Val) in the cytosol. L-Valine:tRNAVal ligase (AMP-forming) (EC 6.1.1.9), no gene assigned.